One subsystem of CS_bin_15_pep (JianfengLiu1/Biohydrogen_GEMs_iMeta), a genome-scale metabolic model of an organism or community that the file does not name: 15 reactions and 5 genes.
The model file names no subsystems; reactions are grouped by the subsystem or pathway that their identifiers have in BiGG, VMH, KEGG or MetaCyc, so a group may be only a fragment of its pathway.

1. Acetyl-CoA acyltransferase (hexadecanoyl-CoA), (r)
   3-Oxooctadecanoyl-CoA + CoA ⇌ Acetyl-CoA + Palmitoyl-CoA (n-C16:0CoA)  (cytosol)
   Rhea 35279, 35280; MetaNetX MNXR95204

2. Acetyl-CoA carboxylase, EC 6.4.1.2
   Acetyl-CoA + ATP + Bicarbonate → ADP + H+ + Malonyl CoA + Phosphate  (cytosol)
   Genes: CS_bin_15_GM001023
   Rhea 11308, 11309; KEGG R00742; MetaNetX MNXR95219

3. Malonyl-CoA-ACP transacylase, EC 2.3.1.-, 2.3.1.0, 2.3.1.39, 2.3.1.85, 2.3.1.86
   Acyl carrier protein + Malonyl CoA ⇌ CoA + Malonyl-[acyl-carrier protein]  (cytosol)
   Genes: CS_bin_15_GM001963
   KEGG R01626; MetaNetX MNXR101421

4. Acyl-CoA dehydrogenase (hexadecanoyl-CoA), EC 1.3.3.6, 1.3.8.7, 1.3.8.8, 1.3.8.9, 1.3.99.-, 1.3.99.3
   FAD + Palmitoyl-CoA (n-C16:0CoA) ⇌ FADH2 + Trans-Hexadec-2-enoyl-CoA  (cytosol)
   Genes: CS_bin_15_GM000845
   Rhea 30747, 30748; KEGG R01279; MetaNetX MNXR95301

5. 3-cis-2-trans-enoyl-CoA isomerase, EC 5.3.3.8
   Hexadecenoyl-CoA (n-C16:1CoA) ⇌ Trans-Hexadec-2-enoyl-CoA  (cytosol)
   MetaNetX MNXR96941

6. Acyl-CoA dehydrogenase (hexanoyl-CoA), EC 1.3.99.3
   FAD + Hexanoyl-CoA (n-C6:0CoA) ⇌ FADH2 + Trans-Hex-2-enoyl-CoA  (cytosol)
   Genes: CS_bin_15_GM000845
   MetaNetX MNXR95303

7. Acyl-CoA dehydrogenase (octanoyl-CoA), EC 1.3.3.6, 1.3.8.7, 1.3.8.8, 1.3.99.-, 1.3.99.3
   FAD + Octanoyl-CoA (n-C8:0CoA) ⇌ FADH2 + Trans-Oct-2-enoyl-CoA  (cytosol)
   Genes: CS_bin_15_GM000845
   Rhea 30943, 30944; KEGG R03777; MetaNetX MNXR95304

8. Acyl-CoA dehydrogenase (decanoyl-CoA), EC 1.3.99.3
   Decanoyl-CoA (n-C10:0CoA) + FAD ⇌ Trans-Dec-2-enoyl-CoA + FADH2  (cytosol)
   Genes: CS_bin_15_GM000845
   MetaNetX MNXR95298

9. Acyl-CoA dehydrogenase (dodecanoyl-CoA), EC 1.3.3.6, 1.3.8.7, 1.3.8.8, 1.3.99.-, 1.3.99.3
   Dodecanoyl-CoA (n-C12:0CoA) + FAD ⇌ Trans-Dodec-2-enoyl-CoA + FADH2  (cytosol)
   Genes: CS_bin_15_GM000845
   Rhea 31039, 31040; KEGG R03857; MetaNetX MNXR95299

10. Acyl-CoA dehydrogenase (tetradecanoyl-CoA), EC 1.3.3.6, 1.3.8.7, 1.3.8.8, 1.3.8.9, 1.3.99.-, 1.3.99.3
   FAD + Tetradecanoyl-CoA (n-C14:0CoA) ⇌ FADH2 + Trans-Tetradec-2-enoyl-CoA  (cytosol)
   Genes: CS_bin_15_GM000845
   Rhea 28358, 28359; KEGG R03990; MetaNetX MNXR95300

11. Acyl-CoA dehydrogenase (octadecanoyl-CoA)
   FAD + Stearoyl-CoA (n-C18:0CoA) ⇌ FADH2 + Trans-Octadec-2-enoyl-CoA  (cytosol)
   Genes: CS_bin_15_GM000845
   Rhea 40843, 40844; MetaNetX MNXR95317

12. 3-hydroxyacyl-CoA dehydratase (3-hydroxyoctadecanoyl-CoA), EC 4.2.1.134, 4.2.1.17
   (S)-3-Hydroxyoctadecanoyl-CoA ⇌ H2O + Trans-Octadec-2-enoyl-CoA  (cytosol)
   MetaNetX MNXR97893

13. 3-hydroxyacyl-CoA dehydrogenase (3-oxooctadecanoyl-CoA), peroxisomal, EC 1.1.1.35
   3-Oxooctadecanoyl-CoA + H+ + NADH ⇌ (S)-3-Hydroxyoctadecanoyl-CoA + NAD+  (cytosol)
   MetaNetX MNXR100549

14. Acyl-CoA dehydrogenase (butanoyl-CoA), EC 1.3.3.6, 1.3.8.1, 1.3.8.7, 1.3.99.-, 1.3.99.3
   Butanoyl-CoA + FAD → Crotonoyl-CoA + FADH2  (cytosol)
   Genes: CS_bin_15_GM000845
   Rhea 24004, 24005; KEGG R01175; MetaNetX MNXR95302

15. Acyl-CoA dehydrogenase (butanoyl-CoA)
   Crotonoyl-CoA + FADH2 → Butanoyl-CoA + FAD  (cytosol)
   Genes: CS_bin_15_GM000843 or CS_bin_15_GM000844 or CS_bin_15_GM000845

Genes: CS_bin_15_GM001023, CS_bin_15_GM000845, CS_bin_15_GM000843, CS_bin_15_GM000844, CS_bin_15_GM001963

Subsystem: Membrane Lipid Metabolism